SRR9205925.asm1 (Gibbons-Lab/2021_microbiome_course_data): Metabolite Repair
Organism: an organism or community that the file does not name
8 reactions and 2 genes.
The model file names no subsystems; reactions are grouped by the subsystem or pathway that their identifiers have in BiGG, VMH, KEGG or MetaCyc, so a group may be only a fragment of its pathway.

1. NADH hydratase
   H2O + NADH → (R)-NADHX  (cytosol)
   Genes: k141_121_74 (can also be spontaneous)

2. NADHX epimerase
   Adenosine 5'-(3-{5-[(2S)-5-carbamoyl-2-hydroxy-3,4-dihydropyridin-1-yl]-5-deoxy-?-D-ribofuranosyl} dihydrogen diphosphate) ⇌ (R)-NADHX  (cytosol)
   Genes: k141_88_78

3. NADH hydratase
   H2O + NADH → Adenosine 5'-(3-{5-[(2S)-5-carbamoyl-2-hydroxy-3,4-dihydropyridin-1-yl]-5-deoxy-?-D-ribofuranosyl} dihydrogen diphosphate)  (cytosol)
   Genes: k141_121_74 (can also be spontaneous)

4. NADHX dehydratase
   ADP + Adenosine 5'-(3-{5-[(2S)-5-carbamoyl-2-hydroxy-3,4-dihydropyridin-1-yl]-5-deoxy-?-D-ribofuranosyl} dihydrogen diphosphate) → AMP + H+ + NADH + Phosphate  (cytosol)
   Genes: k141_88_78

5. NADPH hydratase
   H2O + NADPH → (R)-NADPHX  (cytosol)
   Genes: k141_121_74 (can also be spontaneous)

6. NADPHX epimerase
   (R)-NADPHX ⇌ (S)-NADPHX  (cytosol)
   Genes: k141_88_78

7. NADPHX dehydratase
   ADP + (S)-NADPHX → AMP + H+ + NADPH + Phosphate  (cytosol)
   Genes: k141_88_78

8. NADPH hydratase
   H2O + NADPH → (S)-NADPHX  (cytosol)
   Genes: k141_121_74 (can also be spontaneous)

Genes: k141_121_74, k141_88_78